Cardiolipin Biosynthesis CL(i-12:0/i-17:0/a-13:0/a-21:0) (SMP0052700, PW053608)

Organism: Homo sapiens
Category: Disease

Description
Cardiolipin (CL) is an important component of the inner mitochondrial membrane where it constitutes about 20% of the total lipid composition. It is essential for the optimal function of numerous enzymes that are involved in mitochondrial energy metabolism. (Wikipedia) Cardiolipin biosynthesis occurs mainly in the mitochondria, but there also exists an alternative synthesis route for CDP-diacylglycerol that takes place in the endoplasmic reticulum. This second route may supplement this pathway. All membrane-localized enzymes are coloured dark green in the image. First, dihydroxyacetone phosphate (or glycerone phosphate) from glycolysis is used by the cytosolic enzyme glycerol-3-phosphate dehydrogenase [NAD(+)] to synthesize sn-glycerol 3-phosphate. Second, the mitochondrial outer membrane enzyme glycerol-3-phosphate acyltransferase esterifies an acyl-group to the sn-1 position of sn-glycerol 3-phosphate to form 1-acyl-sn-glycerol 3-phosphate (lysophosphatidic acid or LPA). Third, the enzyme 1-acyl-sn-glycerol-3-phosphate acyltransferase converts LPA into phosphatidic acid (PA or 1,2-diacyl-sn-glycerol 3-phosphate) by esterifying an acyl-group to the sn-2 position of the glycerol backbone. PA is then transferred to the inner mitochondrial membrane to continue cardiolipin synthesis. Fourth, magnesium-dependent phosphatidate cytidylyltransferase catalyzes the conversion of PA into CDP-diacylglycerol. Fifth, CDP-diacylglycerol--glycerol-3-phosphate 3-phosphatidyltransferase synthesizes phosphatidylglycerophosphate (PGP). Sixth, phosphatidylglycerophosphatase and protein-tyrosine phosphatase dephosphorylates PGP to form phosphatidylglycerol (PG). Last, cardiolipin synthase catalyzes the synthesis of cardiolipin by transferring a phosphatidyl group from a second CDP-diacylglycerol to PG. It requires a divalent metal cation cofactor. Newly synthesized cardiolipins undergo remodeling, a process carried out by the enzyme tafazzin. A mutated tafazzin gene disrupts this post-synthetic remodeling and causes Barth syndrome (BTHS), an X-linked human disease (PMID: 16973164). BTHS patients seem to lack acyl specificity and consequently, many potential cardiolipin species can exist (PMID: 16226238).

Proteins
Phosphatidate cytidylyltransferase 2 (CDS2, O95674); Cardiolipin synthase (CRLS1, Q9UJA2); CDP-diacylglycerol--glycerol-3-phosphate 3-phosphatidyltransferase, mitochondrial (PGS1, Q32NB8); Glycerol-3-phosphate acyltransferase 1, mitochondrial (GPAM, Q9HCL2); Glycerol-3-phosphate dehydrogenase [NAD(+)], cytoplasmic (GPD1, P21695); Phosphatidylglycerophosphatase and protein-tyrosine phosphatase 1 (PTPMT1, Q8WUK0); 1-acyl-sn-glycerol-3-phosphate acyltransferase epsilon (AGPAT5, Q9NUQ2)

Metabolites
CDP-DG(a-13:0/a-21:0); CDP-DG(i-12:0/i-17:0); CL(i-12:0/i-17:0/a-13:0/a-21:0); Coenzyme A; Cytidine monophosphate; Cytidine triphosphate; Dihydroxyacetone phosphate; Glycerol 3-phosphate; Hydrogen Ion; Isododecanoyl-CoA; Isoheptadecanoyl-CoA; LPA(i-12:0/0:0); NAD; NADH; PA(i-12:0/i-17:0); PG(i-12:0/i-17:0); PGP(i-12:0/i-17:0); Phosphate; Pyrophosphate; Water

Reactions
1. NADH + Dihydroxyacetone phosphate + Hydrogen Ion => NAD + Glycerol 3-phosphate; catalyst: Glycerol-3-phosphate dehydrogenase [NAD(+)], cytoplasmic (GPD1)
2. Isododecanoyl-CoA + Glycerol 3-phosphate => Coenzyme A + LPA(i-12:0/0:0); catalyst: Glycerol-3-phosphate acyltransferase 1, mitochondrial (GPAM)
3. LPA(i-12:0/0:0) + Isoheptadecanoyl-CoA => Coenzyme A + PA(i-12:0/i-17:0); catalyst: 1-acyl-sn-glycerol-3-phosphate acyltransferase epsilon (AGPAT5)
4. Cytidine triphosphate + PA(i-12:0/i-17:0) => CDP-DG(i-12:0/i-17:0) + Pyrophosphate; catalyst: Phosphatidate cytidylyltransferase 2 (CDS2); EC 2.7.7.41
5. CDP-DG(i-12:0/i-17:0) + Glycerol 3-phosphate => Cytidine monophosphate + PGP(i-12:0/i-17:0); catalyst: CDP-diacylglycerol--glycerol-3-phosphate 3-phosphatidyltransferase, mitochondrial (PGS1); EC 2.7.8.5
6. PGP(i-12:0/i-17:0) + Water => PG(i-12:0/i-17:0) + Phosphate; catalyst: Phosphatidylglycerophosphatase and protein-tyrosine phosphatase 1 (PTPMT1)
7. CDP-DG(a-13:0/a-21:0) + PG(i-12:0/i-17:0) => Cytidine monophosphate + CL(i-12:0/i-17:0/a-13:0/a-21:0); catalyst: Cardiolipin synthase (CRLS1)

Linked pathways
Glycolysis via Dihydroxyacetone phosphate

References
PMID 16678169, PMID 21173190, PMID 22409430, PMID 18238778, PMID 16460752, PMID 24549054, PMID 7772607, PMID 14702039, PMID 17974005